antheraxanthin and violaxanthin biosynthesis in an organism or community that the file does not name
Subsystem of Oxford Tomato Core Model (corihart/Thesis_code), a genome-scale metabolic model of an organism or community that the file does not name. It holds 8 reactions.

1. RXN-7978:NIL, EC 1.14.13.90
   CPD1F-130 + 2 PROTON + 2 Reduced_ferredoxins + OXYGEN-MOLECULE → CPD1F-131 + WATER + 2 Oxidized_ferredoxins  (p_00)

2. RXN-7979:NIL, EC 1.14.13.90
   OXYGEN-MOLECULE + 2 PROTON + 2 Reduced_ferredoxins + CPD1F-131 → 2 Oxidized_ferredoxins + WATER + CPD1F-133  (p_00)

3. RXN-7984:NIL, EC 1.10.99.3
   ASCORBATE + CPD1F-133 → WATER + CPD1F-131 + L-DEHYDRO-ASCORBATE  (p_00)

4. RXN-7985:NIL, EC 1.10.99.3
   ASCORBATE + CPD1F-131 → WATER + CPD1F-130 + L-DEHYDRO-ASCORBATE  (p_00)

5. RXN-7978:NIL, EC 1.14.13.90
   CPD1F-130 + 2 Reduced_ferredoxins + OXYGEN-MOLECULE + 2 PROTON → CPD1F-131 + WATER + 2 Oxidized_ferredoxins  (p_12)

6. RXN-7979:NIL, EC 1.14.13.90
   OXYGEN-MOLECULE + 2 PROTON + 2 Reduced_ferredoxins + CPD1F-131 → 2 Oxidized_ferredoxins + WATER + CPD1F-133  (p_12)

7. RXN-7984:NIL, EC 1.10.99.3
   CPD1F-133 + ASCORBATE → WATER + CPD1F-131 + L-DEHYDRO-ASCORBATE  (p_12)

8. RXN-7985:NIL, EC 1.10.99.3
   ASCORBATE + CPD1F-131 → WATER + CPD1F-130 + L-DEHYDRO-ASCORBATE  (p_12)